Miscellaneous in Cutibacterium acnes HL074PA1
Subsystem of AGORA2 Cutibacterium acnes HL074PA1, a genome-scale metabolic model of Cutibacterium acnes HL074PA1, version 2.01. It holds 13 reactions and 20 genes.

reaction | equation | compartment | EC | gene rule | PMID
Amide hydrolase | Amide + H2O <=> R total + Ammonium | cytosol | - | WP_002517003.1 | -
cyclic 2,3-diphosphoglycerate synthase | 2,3-bisphosphonato-D-glycerate(5-) + ATP + H+ <=> ADP + Cyclic 2,3-bisphospho-D-glycerate + phosphate | cytosol | - | WP_002518734.1 or HMPREF9574_RS07635 | -
D-Glyceraldehyde 3-phosphate phosphatase | L-arginine + Glyceraldehyde 3-phosphate <=> H+ + L-N2-(2-Carboxyethyl)arginine + phosphate | cytosol | - | WP_002516796.1 or HMPREF9574_RS04295 | -
Carboxylic Acid Dissociation | CO2 + H2O <=> H+ + Bicarbonate | cytosol | 4.2.1.1 | WP_002520361.1 or WP_002519738.1 | -
Peptidylproline Cis-Trans-Isomerase | Peptidylproline-(Omega=0) <=> Peptidylproline-(Omega=180) | cytosol | 5.2.1.8 | WP_002542427.1 | -
alcohol:NAD+ oxidoreductase | 2-Hydroxymethylnaphthalene + NAD+ <=> 2-Naphthaldehyde + H+ + NADH | cytosol | - | WP_002520084.1 or HMPREF9574_RS05050 or HMPREF9574_RS00490 or HMPREF9574_RS03280 or WP_002520445.1 or HMPREF9574_RS06760 | -
alcohol:NAD+ oxidoreductase | 1-Hydroxymethylnaphthalene + NAD+ <=> 1-Naphthaldehyde + H+ + NADH | cytosol | - | HMPREF9574_RS00490 or WP_002520084.1 or HMPREF9574_RS05050 or WP_002520445.1 or HMPREF9574_RS03280 or HMPREF9574_RS06760 | -
NAD+:peptide-diphthamide N-(ADP-D-ribosyl)transferase | NAD+ + Peptide diphthamide <=> H+ + Nicotinamide + Peptide N-(ADP-D-ribosyl)diphthamide | cytosol | - | WP_002516498.1 or HMPREF9574_RS03715 | -
primary_alcohol:NAD+ oxidoreductase | Primary alcohol + NAD+ <=> Aldehyde + H+ + NADH | cytosol | - | HMPREF9574_RS00490 or WP_002520084.1 or HMPREF9574_RS05050 or HMPREF9574_RS06760 or HMPREF9574_RS03280 or WP_002520445.1 | -
[Acetyl-CoA carboxylase] phosphate phosphohydrolase | [Acetyl-CoA carboxylase] phosphate + H2O <=> [Acetyl-CoA carboxylase] + H+ + phosphate | cytosol | - | WP_002514537.1 | -
Peroxidase (Multiple Substrates) | Hydrogen peroxide + methanol => formaldehyde + 2 H2O | cytosol | 1.11.1.21, 1.11.1.6, 1.11.1.7 | WP_002519857.1 or HMPREF9574_RS00860 | -
Secondary_alcohol:NAD+ oxidoreductase | Secondary alcohol + NAD+ <=> H+ + Ketone + NADH | cytosol | - | HMPREF9574_RS00490 or WP_002520084.1 or HMPREF9574_RS05050 or HMPREF9574_RS06760 or HMPREF9574_RS03280 or WP_002520445.1 | -
S-Adenosyl-L-methionine:tRNA-uridine 3-(3-amino-3-carboxypropyl)transferase | tRNA-Uridine + S-Adenosyl-L-methionine <=> 5-Methylthioadenosine + 5 H+ + tRNA 3-(3-amino-3-carboxypropyl)-uridine | cytosol | - | HMPREF9574_RS06625 | -

Genes: WP_002517003.1, WP_002518734.1, HMPREF9574_RS07635, WP_002516796.1, HMPREF9574_RS04295, WP_002520361.1, WP_002519738.1, WP_002542427.1, WP_002520084.1, HMPREF9574_RS05050, HMPREF9574_RS00490, HMPREF9574_RS03280, WP_002520445.1, HMPREF9574_RS06760, WP_002516498.1, HMPREF9574_RS03715, WP_002514537.1, WP_002519857.1, HMPREF9574_RS00860, HMPREF9574_RS06625